One subsystem of KBase model GCF_000008865.1, a genome-scale metabolic model of Escherichia coli O157:H7 str. Sakai: 17 reactions and 19 genes.
The model file names no subsystems; reactions are grouped by the subsystem or pathway that their identifiers have in BiGG, VMH, KEGG or MetaCyc, so a group may be only a fragment of its pathway.

- ATP + D-Ribose <-> ADP + H+ + ribose-5-phosphate in the cytosol. ATP:D-ribose 5-phosphotransferase (EC 2.7.1.15), encoded by rbsK [ECs4694].
- ribose-5-phosphate <-> D-Ribulose5-phosphate in the cytosol. D-ribose-5-phosphate aldose-ketose-isomerase (EC 5.3.1.6), encoded by rpiA [ECs3785].
- D-Ribulose5-phosphate <-> D-Xylulose5-phosphate in the cytosol. D-Ribulose-5-phosphate 3-epimerase (EC 5.1.3.1), encoded by rpe [ECs4228].
- Glyceraldehyde3-phosphate + Sedoheptulose7-phosphate <-> ribose-5-phosphate + D-Xylulose5-phosphate in the cytosol. Sedoheptulose-7-phosphate:D-glyceraldehyde-3-phosphate glycolaldehyde transferase (EC 2.2.1.1), encoded by tktB [ECs3327] and tktB_2 [ECs3810].
- ATP + ribose-5-phosphate <-> AMP + H+ + PRPP in the cytosol. ATP:D-ribose-5-phosphate diphosphotransferase (EC 2.7.6.1), encoded by prs [ECs1712].
- Ribose 1-phosphate <-> ribose-5-phosphate in the cytosol. D-Ribose 1,5-phosphomutase (EC 5.4.2.2, 5.4.2.7), encoded by deoB [ECs5342].
- ATP + 2-keto-3-deoxygluconate <-> ADP + H+ + 2-Keto-3-deoxy-6-phosphogluconate in the cytosol. ATP:2-dehydro-3-deoxy-D-gluconate 6-phosphotransferase (EC 2.7.1.178, 2.7.1.45), encoded by kdgK [ECs4406].
- 2-Keto-3-deoxy-6-phosphogluconate <-> Pyruvate + Glyceraldehyde3-phosphate in the cytosol. 2-dehydro-3-deoxy-D-gluconate-6-phosphate D-glyceraldehyde-3-phosphate-lyase (EC 4.1.2.-, 4.1.2.14), encoded by eda [ECs2560].
- Glyceraldehyde3-phosphate + Sedoheptulose7-phosphate <-> D-fructose-6-phosphate + D-Erythrose4-phosphate in the cytosol. sedoheptulose-7-phosphate:D-glyceraldehyde-3-phosphate glyceronetransferase (EC 2.2.1.2), encoded by fsaB [ECs4875] and fsaA [ECs0903] and talA [ECs3326] and talB [ECs0008].
- deoxyribose-5-phosphate <-> Acetaldehyde + Glyceraldehyde3-phosphate in the cytosol. 2-deoxy-D-ribose-5-phosphate acetaldehyde-lyase (D-glyceraldehyde-3-phosphate-forming) (EC 4.1.2.4), encoded by deoC [ECs5340].
- deoxyribose-1-phosphate <-> deoxyribose-5-phosphate in the cytosol. 2-Deoxy-D-ribose 1-phosphate 1,5-phosphomutase (EC 5.4.2.7), encoded by deoB [ECs5342].
- ADP + H+ + deoxyribose-5-phosphate <-> ATP + Thyminose in the cytosol. Deoxyribokinase (EC 2.7.1.15), encoded by rbsK [ECs4694].
- ATP + GLCN <-> ADP + H+ + 6-Phospho-D-gluconate in the cytosol. ATP:D-Gluconate 6-phosphotransferase (EC 2.7.1.12), encoded by gntK [ECs4286].
- 6-Phospho-D-gluconate -> H2O + 2-Keto-3-deoxy-6-phosphogluconate in the cytosol. 6-Phospho-D-gluconate hydro-lyase(2-dehydro-3-deoxy-6-phospho-D-gluconate-forming) (EC 4.2.1.12), encoded by edd [ECs2561].
- NADP + 6-Phospho-D-gluconate -> NADPH + CO2 + D-Ribulose5-phosphate in the cytosol. 6-Phospho-D-gluconate:NADP+ 2-oxidoreductase (decarboxylating) (EC 1.1.1.351, 1.1.1.44), encoded by gnd [ECs2830].
- NADP + beta-D-Glucose 6-phosphate <-> NADPH + H+ + 6-phospho-D-glucono-1-5-lactone in the cytosol. beta-D-Glucose-6-phosphate:NADP+ 1-oxoreductase (EC 1.1.1.49), encoded by zwf [ECs2562].
- H2O + 6-phospho-D-glucono-1-5-lactone -> H+ + 6-Phospho-D-gluconate in the cytosol. 6-Phospho-D-glucono-1,5-lactone lactonohydrolase (EC 3.1.1.31), encoded by pgl [ECs0795].

Genes: eda, rpiA, rbsK, edd, kdgK, rpe, pgl, fsaB, fsaA, talA, talB, deoB, deoC, prs, gnd, tktB, tktB_2, gntK, zwf

Subsystem: Pentose phosphate pathway